Pathway: Metabolic pathways - Delphinapterus leucas (beluga whale) (part 12 of 15)
KEGG pathway dle01100
Organism: Delphinapterus leucas (beluga whale) (Eukaryotes > Animals > Mammals > Artiodactyla)
Derived from the reference map by orthology, which does not show that the pathway is active here.

[Further reactions]
- 3-Methoxy-4-hydroxyphenylglycolaldehyde <=> 3-Methoxy-4-hydroxymandelate. 3-Methoxy-4-hydroxyphenylglycolaldehyde + NADP+ + H2O <=> 3-Methoxy-4-hydroxymandelate + NADPH + H+ (R04892, EC 1.2.1.5). Catalysed by aldehyde dehydrogenase (NAD(P)+): ALDH3A1, ALDH3B1, ALDH3B2.
- 3,4-Dihydroxymandelaldehyde <=> 3,4-Dihydroxyphenylethyleneglycol. 3,4-Dihydroxyphenylethyleneglycol + NAD+ <=> 3,4-Dihydroxymandelaldehyde + NADH + H+ (R04880, EC 1.1.1.1). Catalysed by S-(hydroxymethyl)glutathione dehydrogenase / alcohol dehydrogenase: ADH5, 111180532; alcohol dehydrogenase 1/7: ADH1C, ADH7.
- 3,4-Dihydroxyphenylethyleneglycol <=> 3-Methoxy-4-hydroxyphenylethyleneglycol. S-Adenosyl-L-methionine + 3,4-Dihydroxyphenylethyleneglycol <=> S-Adenosyl-L-homocysteine + 3-Methoxy-4-hydroxyphenylethyleneglycol (R04881, EC 2.1.1.6). Catalysed by catechol O-methyltransferase: COMT, LRRC51.
- 3,4-Dihydroxymandelaldehyde <=> 3,4-Dihydroxymandelate. 3,4-Dihydroxymandelaldehyde + NAD+ + H2O <=> 3,4-Dihydroxymandelate + NADH + H+ (R04882, EC 1.2.1.5). Catalysed by aldehyde dehydrogenase (NAD(P)+): ALDH3A1, ALDH3B1, ALDH3B2.
- 3,4-Dihydroxymandelate <=> 3-Methoxy-4-hydroxymandelate. S-Adenosyl-L-methionine + 3,4-Dihydroxymandelate <=> S-Adenosyl-L-homocysteine + 3-Methoxy-4-hydroxymandelate (R04887, EC 2.1.1.6). Catalysed by catechol O-methyltransferase: COMT, LRRC51.
- 3,4-Dihydroxymandelaldehyde <=> 3,4-Dihydroxymandelate. 3,4-Dihydroxymandelaldehyde + NADP+ + H2O <=> 3,4-Dihydroxymandelate + NADPH + H+ (R04883, EC 1.2.1.5). Catalysed by aldehyde dehydrogenase (NAD(P)+): ALDH3A1, ALDH3B1, ALDH3B2.
- L-Noradrenaline <=> L-Normetanephrine. S-Adenosyl-L-methionine + L-Noradrenaline <=> S-Adenosyl-L-homocysteine + L-Normetanephrine (R02534, EC 2.1.1.6). Catalysed by catechol O-methyltransferase: COMT, LRRC51.
- L-Normetanephrine <=> 3-Methoxy-4-hydroxyphenylglycolaldehyde. L-Normetanephrine + H2O + Oxygen <=> 3-Methoxy-4-hydroxyphenylglycolaldehyde + Ammonia + Hydrogen peroxide (R04893, EC 1.4.3.4). Catalysed by monoamine oxidase: MAOB, MAOA.
- L-Glutamate 5-semialdehyde <=> L-Glutamate. L-Glutamate 5-semialdehyde + NAD+ + H2O <=> L-Glutamate + NADH + H+ (R00245, EC 1.2.1.88). Catalysed by 1-pyrroline-5-carboxylate dehydrogenase: ALDH4A1.
- 3'-Phosphoadenylyl sulfate <=> Adenylyl sulfate. 3'-Phosphoadenylyl sulfate + H2O <=> Adenylyl sulfate + Orthophosphate (R00508, EC 3.1.3.7). Catalysed by 3'(2'), 5'-bisphosphate nucleotidase: BPNT1 (111177483); Golgi-resident PAP phosphatase: BPNT2 (111165811).
- D-Galactose <=> Galactitol. D-Galactose + NADH + H+ <=> Galactitol + NAD+ (R01093, EC 1.1.1.21). Catalysed by aldehyde reductase: AKR1B1.
- D-Galactose <=> Galactitol. D-Galactose + NADPH + H+ <=> Galactitol + NADP+ (R01095, EC 1.1.1.21). Catalysed by aldehyde reductase: AKR1B1.
- UDP-alpha-D-galactose <=> Lactose. UDP-alpha-D-galactose + D-Glucose <=> UDP + Lactose (R00503, EC 2.4.1.22). Catalysed by alpha-lactalbumin: LALBA (111174066); beta-1,4-galactosyltransferase 1: B4GALT1; beta-1,4-galactosyltransferase 2: B4GALT2.
- Lactose <=> alpha-D-Glucose + D-Galactose. Lactose + H2O <=> alpha-D-Glucose + D-Galactose (R01678, EC 3.2.1.108, 3.2.1.23). Catalysed by lactase-phlorizin hydrolase: LCT (111172712); beta-galactosidase: GLB1.
- Raffinose <=> Sucrose. Raffinose + H2O <=> D-Galactose + Sucrose (R01103, EC 3.2.1.22). Catalysed by alpha-galactosidase: GLA (111178231).
- Melibiose <=> D-Glucose. Melibiose + H2O <=> D-Galactose + D-Glucose (R01101, EC 3.2.1.22). Catalysed by alpha-galactosidase: GLA.
- D-Gal alpha 1->6D-Gal alpha 1->6D-Glucose <=> D-Galactose. D-Gal alpha 1->6D-Gal alpha 1->6D-Glucose + H2O <=> D-Galactose + Melibiose (R05549, EC 3.2.1.22). Catalysed by alpha-galactosidase: GLA.
- Raffinose <=> Stachyose. Stachyose + H2O <=> Raffinose + D-Galactose (R03634, EC 3.2.1.22). Catalysed by alpha-galactosidase: GLA.
- 1-Alkyl-2-acylglycerol <=> 1-Alkyl-2-acylglycerophosphoethanolamine. CDP-ethanolamine + 1-Alkyl-2-acylglycerol <=> CMP + 1-Alkyl-2-acylglycerophosphoethanolamine (R06364, EC 2.7.8.1). Catalysed by ethanolaminephosphotransferase: SELENOI; choline/ethanolamine phosphotransferase: CEPT1.
- sn-Glycerol 3-phosphate <=> Glycerone phosphate. sn-Glycerol 3-phosphate + NAD+ <=> Glycerone phosphate + NADH + H+ (R00842, EC 1.1.1.8). Catalysed by glycerol-3-phosphate dehydrogenase (NAD+): GPD1L (111164319), GPD1 (111174014).
- sn-Glycerol 3-phosphate <=> Glycerol. ATP + Glycerol <=> ADP + sn-Glycerol 3-phosphate (R00847, EC 2.7.1.30). Catalysed by glycerol kinase: GK (111168398), 111172100, GK2 (111187625).
- sn-Glycerol 3-phosphate <=> Glycerone phosphate. sn-Glycerol 3-phosphate + FAD <=> Glycerone phosphate + FADH2 (R00848, EC 1.1.5.3). Catalysed by glycerol-3-phosphate dehydrogenase: GPD2 (111172768).
- Acylglycerone phosphate <=> O-Alkylglycerone phosphate. Acylglycerone phosphate + Long-chain alcohol <=> O-Alkylglycerone phosphate + Long-chain acid anion (R04311, EC 2.5.1.26). Catalysed by alkyldihydroxyacetonephosphate synthase: AGPS (111172904).
- 1-Alkyl-2-acetyl-sn-glycerol <=> 2-Acetyl-1-alkyl-sn-glycero-3-phosphocholine. CDP-choline + 1-Alkyl-2-acetyl-sn-glycerol <=> CMP + 2-Acetyl-1-alkyl-sn-glycero-3-phosphocholine (R04321, EC 2.7.8.2). Catalysed by diacylglycerol cholinephosphotransferase: CHPT1; choline/ethanolamine phosphotransferase: CEPT1.
- 2-Acetyl-1-alkyl-sn-glycero-3-phosphocholine <=> 1-Organyl-2-lyso-sn-glycero-3-phosphocholine. Acetyl-CoA + 1-Organyl-2-lyso-sn-glycero-3-phosphocholine <=> CoA + 2-Acetyl-1-alkyl-sn-glycero-3-phosphocholine (R03437, EC 2.3.1.67). Catalysed by lysophosphatidylcholine acyltransferase / lyso-PAF acetyltransferase: LPCAT2 (111164985), LPCAT1 (111178540); lysophospholipid acyltransferase: LPCAT4 (111181795).
- 1-Organyl-2-lyso-sn-glycero-3-phosphocholine <=> 1-Radyl-2-acyl-sn-glycero-3-phosphocholine. Acyl-CoA + 1-Organyl-2-lyso-sn-glycero-3-phosphocholine <=> CoA + 1-Radyl-2-acyl-sn-glycero-3-phosphocholine (R03438, EC 2.3.1.23). Catalysed by lysophosphatidylcholine acyltransferase / lyso-PAF acetyltransferase: LPCAT2, LPCAT1.
- 1-Organyl-2-lyso-sn-glycero-3-phosphocholine <=> 1-Radyl-2-acyl-sn-glycero-3-phosphocholine. 1-Radyl-2-acyl-sn-glycero-3-phosphocholine + H2O <=> 1-Organyl-2-lyso-sn-glycero-3-phosphocholine + Carboxylate (R07387, EC 3.1.1.4). Catalysed by secretory phospholipase A2: PLA2G3, PLA2G1B, PLA2G2C, PLA2G2F, PLA2G5, PLA2G2D, PLA2G2E, PLA2G10, PLA2G12A, PLA2G12B; phospholipase B1, membrane-associated: PLB1; cytosolic phospholipase A2: PLA2G4D, PLA2G4F, PLA2G4E, PLA2G4B, PLA2G4A; calcium-independent phospholipase A2: PLA2G6; HRAS-like suppressor 3: 111183835.
- 2-Acetyl-1-alkyl-sn-glycero-3-phosphocholine <=> 1-Organyl-2-lyso-sn-glycero-3-phosphocholine. 2-Acetyl-1-alkyl-sn-glycero-3-phosphocholine + H2O <=> 1-Organyl-2-lyso-sn-glycero-3-phosphocholine + Acetate (R04452, EC 3.1.1.47). Catalysed by platelet-activating factor acetylhydrolase: PAFAH2 (111163235), PLA2G7 (111178890); platelet-activating factor acetylhydrolase IB subunit alpha: PAFAH1B1 (111186003); platelet-activating factor acetylhydrolase IB subunit beta/gamma: PAFAH1B2 (111166885), PAFAH1B3 (111180813).
- 1,2-Diacyl-sn-glycerol <=> Phosphatidate. ATP + 1,2-Diacyl-sn-glycerol <=> ADP + Phosphatidate (R02240, EC 2.7.1.107). Catalysed by diacylglycerol kinase (ATP): DGKE (111163652), DGKQ (111164893), DGKD (111171952), DGKG (111172936), DGKA (111173895), DGKH (111175359), DGKI (111177973), DGKB (111181685), DGKZ (111183982).
- N-Acetyl-D-glucosamine 6-phosphate <=> D-Glucosamine 6-phosphate. N-Acetyl-D-glucosamine 6-phosphate + H2O <=> D-Glucosamine 6-phosphate + Acetate (R02059, EC 3.5.1.25). Catalysed by N-acetylglucosamine-6-phosphate deacetylase: AMDHD2 (111185199).
- cis-4-Hydroxy-D-proline <=> 1-Pyrroline-4-hydroxy-2-carboxylate. cis-4-Hydroxy-D-proline + Oxygen <=> 1-Pyrroline-4-hydroxy-2-carboxylate + Hydrogen peroxide (R04221, EC 1.4.3.3). Catalysed by D-amino-acid oxidase: DAO.
- 3-(Methylthio)propanoate <=> 1,2-Dihydroxy-5-(methylthio)pent-1-en-3-one. 1,2-Dihydroxy-5-(methylthio)pent-1-en-3-one + Oxygen <=> 3-(Methylthio)propanoate + Formate + CO (R07363, EC 1.13.11.53). Catalysed by 1,2-dihydroxy-3-keto-5-methylthiopentene dioxygenase: ADI1, 111181709.
- Ethylene oxide <=> Ethylene glycol. Ethylene oxide + H2O <=> Ethylene glycol (R05842, EC 3.3.2.10). Catalysed by soluble epoxide hydrolase / lipid-phosphate phosphatase: EPHX2 (111185405).
- Phytic acid <=> 1-Diphosinositol pentakisphosphate. ATP + Phytic acid <=> ADP + 1-Diphosinositol pentakisphosphate (R05799, EC 2.7.4.24). Catalysed by inositol-hexakisphosphate/diphosphoinositol-pentakisphosphate 1-kinase: PPIP5K1 (111181667), PPIP5K2 (111183898).
- 1-Diphosinositol pentakisphosphate <=> 1D-myo-Inositol 1,5-bis(diphosphate) 2,3,4,6-tetrakisphosphate. ATP + 1-Diphosinositol pentakisphosphate <=> ADP + 1D-myo-Inositol 1,5-bis(diphosphate) 2,3,4,6-tetrakisphosphate (R10548, EC 2.7.4.21). Catalysed by inositol-hexakisphosphate 5-kinase: IP6K1 (111174390), IP6K2 (111174423), IP6K3 (111178693).
- Phytic acid <=> 5-PP-InsP5. ATP + Phytic acid <=> ADP + 5-PP-InsP5 (R09087, EC 2.7.4.21). Catalysed by inositol-hexakisphosphate 5-kinase: IP6K1, IP6K2, IP6K3.
- 5-PP-InsP5 <=> 1D-myo-Inositol 1,5-bis(diphosphate) 2,3,4,6-tetrakisphosphate. ATP + 5-PP-InsP5 <=> ADP + 1D-myo-Inositol 1,5-bis(diphosphate) 2,3,4,6-tetrakisphosphate (R08964, EC 2.7.4.24). Catalysed by inositol-hexakisphosphate/diphosphoinositol-pentakisphosphate 1-kinase: PPIP5K1, PPIP5K2.
- Calcidiol <=> Secalciferol. Calcidiol + 2 Reduced adrenal ferredoxin + 2 H+ + Oxygen <=> Secalciferol + 2 Oxidized adrenal ferredoxin + H2O (R09516, EC 1.14.15.16). Catalysed by vitamin D3 24-hydroxylase: CYP24A1 (111186695).
- Calcitriol <=> Calcitetrol. Calcitriol + 2 Reduced adrenal ferredoxin + 2 H+ + Oxygen <=> Calcitetrol + 2 Oxidized adrenal ferredoxin + H2O (R09515, EC 1.14.15.16). Catalysed by vitamin D3 24-hydroxylase: CYP24A1.
- 1-Acylglycerol <=> 1-Acyl-sn-glycerol 3-phosphate. ATP + 1-Acylglycerol <=> ADP + 1-Acyl-sn-glycerol 3-phosphate (R02757, EC 2.7.1.94). Catalysed by acylglycerol kinase: AGK (111177595).
- 1-Acylglycerol <=> 1,2-Diacyl-sn-glycerol. Acyl-CoA + 1-Acylglycerol <=> CoA + 1,2-Diacyl-sn-glycerol (R03755, EC 2.3.1.22). Catalysed by 2-acylglycerol O-acyltransferase 3: MOGAT3; 2-acylglycerol O-acyltransferase 2: MOGAT2 (111184878); 2-acylglycerol O-acyltransferase 1: MOGAT1 (111172101).
- 1-Acylglycerol <=> 1,2-Diacyl-sn-glycerol. 2,3-Dehydroacyl-CoA + 1-Acylglycerol <=> CoA + 1,2-Diacyl-sn-glycerol (R03756, EC 2.3.1.22). Catalysed by 2-acylglycerol O-acyltransferase 3: MOGAT3; 2-acylglycerol O-acyltransferase 2: MOGAT2; 2-acylglycerol O-acyltransferase 1: MOGAT1.
- Lactosylceramide <=> Globotriaosylceramide. H2O + Globotriaosylceramide <=> D-Galactose + Lactosylceramide (R05961, EC 3.2.1.22). Catalysed by alpha-galactosidase: GLA.
- Globotriaosylceramide <=> Globoside. H2O + Globoside <=> N-Acetyl-D-galactosamine + Globotriaosylceramide (R05963, EC 3.2.1.52). Catalysed by hexosaminidase: HEXA, HEXB.
- Globoside <=> Galactosylgloboside. UDP-D-galactose + Globoside <=> UDP + Galactosylgloboside (R05964, EC 2.4.1.-). Catalysed by beta-1,3-galactosyltransferase 5: B3GALT5.
- Galactosylgloboside <=> Monosialylgalactosylgloboside. CMP-N-acetylneuraminate + Galactosylgloboside <=> CMP + Monosialylgalactosylgloboside (R05967, EC 2.4.3.2). Catalysed by beta-galactoside alpha-2,3-sialyltransferase (sialyltransferase 4A): ST3GAL1; beta-galactoside alpha-2,3-sialyltransferase (sialyltransferase 4B): ST3GAL2.
- Monosialylgalactosylgloboside <=> V3(NeuAc)2-Gb5Cer. Monosialylgalactosylgloboside + CMP-N-acetylneuraminate <=> V3(NeuAc)2-Gb5Cer + CMP (R13175, EC 2.4.3.8). Catalysed by alpha-N-acetylneuraminate alpha-2,8-sialyltransferase (sialyltransferase 8A): ST8SIA1.
- Globoside <=> IV4-alpha-Gal-Gb4Cer. UDP-D-galactose + Globoside <=> UDP + IV4-alpha-Gal-Gb4Cer (R11376, EC 2.4.1.228). Catalysed by lactosylceramide 4-alpha-galactosyltransferase: A4GALT.
- IV4-alpha-Gal-Gb4Cer <=> NORint. UDP-N-acetyl-D-galactosamine + IV4-alpha-Gal-Gb4Cer <=> UDP + NORint (R11379, EC 2.4.1.79). Catalysed by galactosylgalactosylglucosylceramide beta-D-acetylgalactosaminyltransferase: B3GALNT1, 111185630, 111185631.
- NORint <=> NOR2 antigen. UDP-D-galactose + NORint <=> UDP + NOR2 antigen (R11377, EC 2.4.1.228). Catalysed by lactosylceramide 4-alpha-galactosyltransferase: A4GALT.
- Lactosylceramide <=> iGb3-Cer. UDP-D-galactose + Lactosylceramide <=> UDP + iGb3-Cer (R11320, EC 2.4.1.87). Catalysed by alpha-1,3-galactosyltransferase 2: A3GALT2 (111175451).
- GM3 <=> GM2. UDP-N-acetyl-D-galactosamine + GM3 <=> UDP + GM2 (R05939, EC 2.4.1.92). Catalysed by (N-Acetylneuraminyl)-galactosylglucosylceramide N-acetylgalactosaminyltransferase: B4GALNT1 (111173830).
- GM2 <=> GM1. UDP-D-galactose + GM2 <=> UDP + GM1 (R05941, EC 2.4.1.62). Catalysed by ganglioside galactosyltransferase: B3GALT4 (111178678).
- GM1 <=> GD1a. CMP-N-acetylneuraminate + GM1 <=> CMP + GD1a (R05942, EC 2.4.3.2). Catalysed by beta-galactoside alpha-2,3-sialyltransferase (sialyltransferase 4A): ST3GAL1; beta-galactoside alpha-2,3-sialyltransferase (sialyltransferase 4B): ST3GAL2.
- GD1a <=> GT1a. CMP-N-acetylneuraminate + GD1a <=> CMP + GT1a (R05943, EC 2.4.3.-). Catalysed by alpha-N-acetyl-neuraminate alpha-2,8-sialyltransferase (sialyltransferase 8E): ST8SIA5.
- GM2 <=> GM1. GM1 + H2O <=> GM2 + D-Galactose (R06010, EC 3.2.1.23). Catalysed by beta-galactosidase: GLB1.
- GM3 <=> GM2. GM2 + H2O <=> GM3 + N-Acetyl-D-galactosamine (R06004, EC 3.2.1.52). Catalysed by hexosaminidase: HEXA, HEXB.
- GD3 <=> GD2. UDP-N-acetyl-D-galactosamine + GD3 <=> UDP + GD2 (R05946, EC 2.4.1.92). Catalysed by (N-Acetylneuraminyl)-galactosylglucosylceramide N-acetylgalactosaminyltransferase: B4GALNT1.
- GD2 <=> GD1b. UDP-D-galactose + GD2 <=> UDP + GD1b (R05948, EC 2.4.1.62). Catalysed by ganglioside galactosyltransferase: B3GALT4.
- GD1b <=> GT1b. CMP-N-acetylneuraminate + GD1b <=> CMP + GT1b (R05949, EC 2.4.3.2). Catalysed by beta-galactoside alpha-2,3-sialyltransferase (sialyltransferase 4A): ST3GAL1; beta-galactoside alpha-2,3-sialyltransferase (sialyltransferase 4B): ST3GAL2.
- GT1b <=> GQ1b. CMP-N-acetylneuraminate + GT1b <=> CMP + GQ1b (R05950, EC 2.4.99.-). Catalysed by alpha-N-acetyl-neuraminate alpha-2,8-sialyltransferase (sialyltransferase 8E): ST8SIA5.
- GT3 <=> GT2. UDP-N-acetyl-D-galactosamine + GT3 <=> UDP + GT2 (R05952, EC 2.4.1.92). Catalysed by (N-Acetylneuraminyl)-galactosylglucosylceramide N-acetylgalactosaminyltransferase: B4GALNT1.
- GT2 <=> GT1c. UDP-D-galactose + GT2 <=> UDP + GT1c (R05953, EC 2.4.1.62). Catalysed by ganglioside galactosyltransferase: B3GALT4.
- Choline phosphate <=> Choline. Choline phosphate + H2O <=> Choline + Orthophosphate (R06871, EC 3.1.3.75). Catalysed by phosphoethanolamine/phosphocholine phosphatase: PHOSPHO1 (111166311).
- Phosphatidylethanolamine <=> Phosphatidate. Phosphatidylethanolamine + H2O <=> Ethanolamine + Phosphatidate (R02051, EC 3.1.4.4). Catalysed by phospholipase D1/2: PLD1, PLD2; phospholipase D3/4: PLD4, PLD3.
- Phosphatidylethanolamine <=> Phosphatidylserine. Phosphatidylethanolamine + L-Serine <=> Phosphatidylserine + Ethanolamine (R07376, EC 2.7.8.29). Catalysed by phosphatidylserine synthase 2: PTDSS2 (111170339).
- CDP-diacylglycerol <=> Phosphatidylglycerophosphate. CDP-diacylglycerol + sn-Glycerol 3-phosphate <=> CMP + Phosphatidylglycerophosphate (R01801, EC 2.7.8.5). Catalysed by CDP-diacylglycerol---glycerol-3-phosphate 3-phosphatidyltransferase: PGS1 (111182753).
- CDP-diacylglycerol + Phosphatidylglycerol <=> Cardiolipin. Phosphatidylglycerol + CDP-diacylglycerol <=> Cardiolipin + CMP (R02030, EC 2.7.8.41). Catalysed by cardiolipin synthase (CMP-forming): CRLS1 (111165624).
- D-Glucose 6-phosphate <=> D-Glucose. ATP + D-Glucose <=> ADP + D-Glucose 6-phosphate (R00299, EC 2.7.1.1, 2.7.1.2). Catalysed by hexokinase: HK2, HK3, HKDC1, HK1; glucokinase: GCK.
- D-Glucose 6-phosphate <=> D-Glucose. D-Glucose 6-phosphate + H2O <=> D-Glucose + Orthophosphate (R00303, EC 3.1.3.9). Catalysed by glucose-6-phosphatase: G6PC1, G6PC3, G6PC2.
- D-Glucose 6-phosphate <=> D-Fructose 6-phosphate (R00771, EC 5.3.1.9). Catalysed by glucose-6-phosphate isomerase: GPI.
- D-Glucose 6-phosphate <=> 1D-myo-Inositol 3-phosphate (R07324, EC 5.5.1.4). Catalysed by myo-inositol-1-phosphate synthase: ISYNA1 (111166624).
- D-Ornithine <=> 5-Amino-2-oxopentanoic acid. D-Ornithine + H2O + Oxygen <=> 5-Amino-2-oxopentanoic acid + Ammonia + Hydrogen peroxide (R02457, EC 1.4.3.3). Catalysed by D-amino-acid oxidase: DAO.
- Lactosylceramide <=> Glucosylceramide. Lactosylceramide + H2O <=> Glucosylceramide + D-Galactose (R03355, EC 3.2.1.23). Catalysed by beta-galactosidase: GLB1.
- Lactosylceramide <=> GA2. UDP-N-acetyl-D-galactosamine + Lactosylceramide <=> UDP + GA2 (R05938, EC 2.4.1.92). Catalysed by (N-Acetylneuraminyl)-galactosylglucosylceramide N-acetylgalactosaminyltransferase: B4GALNT1.
- GA2 <=> Asialo-GM1. UDP-D-galactose + GA2 <=> UDP + Asialo-GM1 (R05956, EC 2.4.1.62). Catalysed by ganglioside galactosyltransferase: B3GALT4.
- Asialo-GM1 <=> GM1b. CMP-N-acetylneuraminate + Asialo-GM1 <=> CMP + GM1b (R05957, EC 2.4.3.2). Catalysed by beta-galactoside alpha-2,3-sialyltransferase (sialyltransferase 4A): ST3GAL1; beta-galactoside alpha-2,3-sialyltransferase (sialyltransferase 4B): ST3GAL2.
- GM1b <=> GD1c. CMP-N-acetylneuraminate + GM1b <=> CMP + GD1c (R05958). Catalysed by alpha-N-acetyl-neuraminate alpha-2,8-sialyltransferase (sialyltransferase 8E): ST8SIA5.
- Lactosylceramide <=> Lactosylceramide sulfate. 3'-Phosphoadenylyl sulfate + Lactosylceramide <=> Adenosine 3',5'-bisphosphate + Lactosylceramide sulfate (R12960, EC 2.8.2.11). Catalysed by galactosylceramide sulfotransferase: GAL3ST1.
- Lactosylceramide sulfate <=> Gangliotriaosylceramide-II3 sulfate. UDP-N-acetyl-D-galactosamine + Lactosylceramide sulfate <=> UDP + Gangliotriaosylceramide-II3 sulfate (R12962, EC 2.4.1.92). Catalysed by (N-Acetylneuraminyl)-galactosylglucosylceramide N-acetylgalactosaminyltransferase: B4GALNT1.
- Lactosylceramide sulfate <=> Gangliotriaosylceramide-II3 sulfate. Gangliotriaosylceramide-II3 sulfate + H2O <=> Lactosylceramide sulfate + N-Acetyl-D-galactosamine (R12963, EC 3.2.1.52). Catalysed by hexosaminidase: HEXA, HEXB.
- Lactosylceramide <=> Lactosylceramide sulfate. Lactosylceramide sulfate + H2O <=> Lactosylceramide + Sulfate (R12961, EC 3.1.6.8). Catalysed by arylsulfatase A: ARSA.
- Glutathione <=> Cys-Gly. Glutathione + H2O <=> Cys-Gly + L-Glutamate (R00494, EC 3.4.19.13). Catalysed by gamma-glutamyltranspeptidase / glutathione hydrolase: GGT7 (111184246); gamma-glutamyltranspeptidase / glutathione hydrolase / leukotriene-C4 hydrolase: GGT5 (111163039), GGT1 (111163040).
- Cys-Gly <=> Glycine + L-Cysteine. Cys-Gly + H2O <=> L-Cysteine + Glycine (R00899, EC 3.4.11.1, 3.4.11.2). Catalysed by aminopeptidase N: ANPEP (111169657); cytosol aminopeptidase: LAP3 (111171295).
- Glutathione <=> (5-L-Glutamyl)-L-amino acid. Glutathione + L-Amino acid <=> Cys-Gly + (5-L-Glutamyl)-L-amino acid (R01262, EC 2.3.2.2). Catalysed by gamma-glutamyltranspeptidase / glutathione hydrolase: GGT7; gamma-glutamyltranspeptidase / glutathione hydrolase / leukotriene-C4 hydrolase: GGT5, GGT1.
- (5-L-Glutamyl)-L-amino acid <=> 5-Oxoproline. (5-L-Glutamyl)-L-amino acid <=> 5-Oxoproline + L-Amino acid (R03749, EC 4.3.2.9). Catalysed by gamma-glutamylcyclotransferase: GGCT.
- Glutathione <=> R-S-Glutathione. RX + Glutathione <=> Halide + R-S-Glutathione (R03522, EC 2.5.1.18). Catalysed by glutathione S-transferase: 111162932, 111163016, 111163044, 111163045, MGST3 (111169238), GSTO1 (111172328), GSTO2 (111172330), MGST1 (111176813), GSTA4 (111178917), 111178918, 111178920, MGST2 (111178984), GSTM3 (111179919), GSTM4 (111180067); prostaglandin-H2 D-isomerase / glutathione transferase: HPGDS (111179078); glutathione S-transferase kappa 1: GSTK1 (111177335); glutathione S-transferase P: 111183661, 111183662; glutathione transferase: LANCL1 (111171788).
- R-S-Glutathione <=> R-S-Cysteinylglycine. R-S-Glutathione + H2O <=> R-S-Cysteinylglycine + L-Glutamate (R03916, EC 2.3.2.2). Catalysed by gamma-glutamyltranspeptidase / glutathione hydrolase: GGT7; gamma-glutamyltranspeptidase / glutathione hydrolase / leukotriene-C4 hydrolase: GGT5, GGT1.
- R-S-Cysteinylglycine <=> S-Substituted L-cysteine. R-S-Cysteinylglycine + H2O <=> S-Substituted L-cysteine + Glycine (R04951, EC 3.4.11.1, 3.4.11.2). Catalysed by aminopeptidase N: ANPEP; cytosol aminopeptidase: LAP3.
- S-Substituted L-cysteine <=> S-Substituted N-acetyl-L-cysteine. Acetyl-CoA + S-Substituted L-cysteine <=> CoA + S-Substituted N-acetyl-L-cysteine (R04950, EC 2.3.1.80). Catalysed by N-acetyltransferase 8: NAT8 (111167883).
- Glutathione disulfide <=> Glutathione. 2 Glutathione + NADP+ <=> Glutathione disulfide + NADPH + H+ (R00115, EC 1.8.1.7). Catalysed by glutathione reductase (NADPH): GSR (111173480).
- Glutathione <=> 5-Oxoproline + Cys-Gly. Glutathione <=> Cys-Gly + 5-Oxoproline (R11861, EC 4.3.2.7). Catalysed by glutathione-specific gamma-glutamylcyclotransferase: CHAC1 (111181724), CHAC2 (111186573).
- Glutathione disulfide <=> Glutathione. Hydrogen peroxide + 2 Glutathione <=> Glutathione disulfide + 2 H2O (R00274, EC 1.11.1.9). Catalysed by glutathione peroxidase: GPX8 (111163102), 111168438, GPX6 (111168440), GPX2 (111173062), GPX1 (111174397), GPX7 (111175818), GPX3 (111183108).
- Glutathione disulfide <=> Glutathione. Insulin + 2 Glutathione <=> Reduced insulin + Glutathione disulfide (R02824, EC 1.8.4.2). Catalysed by protein-disulfide reductase (glutathione): TXNDC12 (111175807).
- Glutathione disulfide <=> Glutathione. Lipid hydroperoxide + 2 Glutathione <=> Lipid + Glutathione disulfide + 2 H2O (R03167, EC 1.11.1.12). Catalysed by phospholipid-hydroperoxide glutathione peroxidase: GPX4 (111170533).
- Glutathione disulfide <=> Glutathione. Protein dithiol + Glutathione disulfide <=> Protein disulfide + 2 Glutathione (R03915, EC 1.8.4.2). Catalysed by protein-disulfide reductase (glutathione): TXNDC12.
- Glutathione disulfide <=> Glutathione. 2 Glutathione + ROOH <=> Glutathione disulfide + H2O + ROH (R12578, EC 1.11.1.27). Catalysed by peroxiredoxin 6: PRDX6.
- Lc4Cer <=> 3'-isoLM1. CMP-N-acetylneuraminate + Lc4Cer <=> CMP + 3'-isoLM1 (R06153, EC 2.4.3.6). Catalysed by N-acetyllactosaminide alpha-2,3-sialyltransferase (sialyltransferase 6): ST3GAL3 (111175708); beta-galactoside alpha-2,3-sialyltransferase (sialyltransferase 4C): ST3GAL4 (111165485).
- Lc4Cer <=> IV2Fuc-Lc4Cer. GDP-L-fucose + Lc4Cer <=> GDP + IV2Fuc-Lc4Cer (R06156, EC 2.4.1.69). Catalysed by galactoside 2-L-fucosyltransferase 1/2: FUT1 (111180647), FUT2 (111180654), 111180655.
- IV2Fuc-Lc4Cer <=> Type IB glycolipid. UDP-D-galactose + IV2Fuc-Lc4Cer <=> UDP + Type IB glycolipid (R06168, EC 2.4.1.37). Catalysed by histo-blood group ABO system transferase: ABO (111171008).
- Lc4Cer <=> (Gal)3 (Glc)1 (GlcNAc)1 (Cer)1. UDP-D-galactose + Lc4Cer <=> UDP + G00038 (R06169, EC 2.4.1.87). Catalysed by N-acetyllactosaminide 3-alpha-galactosyltransferase: GGTA1 (111177259).
- (Gal)3 (Glc)1 (GlcNAc)1 (Cer)1 <=> Type IB glycolipid. GDP-L-fucose + G00038 <=> GDP + Type IB glycolipid (R06170, EC 2.4.1.69). Catalysed by galactoside 2-L-fucosyltransferase 1/2: FUT1, FUT2, 111180655.
- Paragloboside <=> nLc5Cer. UDP-N-acetyl-D-glucosamine + Paragloboside <=> UDP + nLc5Cer (R05975, EC 2.4.1.149). Catalysed by N-acetyllactosaminide beta-1,3-N-acetylglucosaminyltransferase: 111183111, B3GNT2 (111186581); beta-1,3-N-acetylglucosaminyltransferase 3: B3GNT3 (111166586); beta-1,3-N-acetylglucosaminyltransferase 4: B3GNT4 (111186885).
- nLc5Cer <=> nLc6Cer. UDP-D-galactose + nLc5Cer <=> UDP + nLc6Cer (R06033, EC 2.4.1.-). Catalysed by beta-1,4-galactosyltransferase 1: B4GALT1; beta-1,4-galactosyltransferase 3: B4GALT3, 111181131; beta-1,4-galactosyltransferase 4: B4GALT4.
- nLc6Cer <=> (Gal)3 (Glc)1 (GlcNAc)3 (Cer)1. UDP-N-acetyl-D-glucosamine + nLc6Cer <=> UDP + G00077 (R06189, EC 2.4.1.150). Catalysed by N-acetyllactosaminide beta-1,6-N-acetylglucosaminyltransferase: GCNT2 (111181352), 111181354.
- Paragloboside <=> IV3Gala-nLc4-Cer. UDP-D-galactose + Paragloboside <=> UDP + IV3Gala-nLc4-Cer (R05978, EC 2.4.1.87). Catalysed by N-acetyllactosaminide 3-alpha-galactosyltransferase: GGTA1.
- IV3Gala-nLc4-Cer <=> Type II B antigen. GDP-L-fucose + IV3Gala-nLc4-Cer <=> GDP + Type II B antigen (R06027, EC 2.4.1.-). Catalysed by galactoside 2-L-fucosyltransferase 1/2: FUT1, FUT2, 111180655.
- Paragloboside <=> IV2Fuc-nLc4Cer. GDP-L-fucose + Paragloboside <=> GDP + IV2Fuc-nLc4Cer (R06024, EC 2.4.1.69). Catalysed by galactoside 2-L-fucosyltransferase 1/2: FUT1, FUT2, 111180655.
- IV2Fuc-nLc4Cer <=> Type II B antigen. UDP-D-galactose + IV2Fuc-nLc4Cer <=> UDP + Type II B antigen (R06029, EC 2.4.1.37). Catalysed by histo-blood group ABO system transferase: ABO.
- IV2Fuc-nLc4Cer <=> III3,IV2Fuc-nLc4Cer. GDP-L-fucose + IV2Fuc-nLc4Cer <=> GDP + III3,IV2Fuc-nLc4Cer (R06095, EC 2.4.1.152, 2.4.1.-). Catalysed by 4-galactosyl-N-acetylglucosaminide 3-alpha-L-fucosyltransferase: FUT9 (111163781); galactoside alpha-1,3-fucosyltransferase 4: FUT4 (111167961).
- Paragloboside <=> III3Fuc-nLc4Cer. GDP-L-fucose + Paragloboside <=> GDP + III3Fuc-nLc4Cer (R06025, EC 2.4.1.152, 2.4.1.-). Catalysed by 4-galactosyl-N-acetylglucosaminide 3-alpha-L-fucosyltransferase: FUT9; galactoside alpha-1,3-fucosyltransferase 4: FUT4.
- Paragloboside <=> IV4Gala-nLc4-Cer. UDP-D-galactose + Paragloboside <=> UDP + IV4Gala-nLc4-Cer (R11375, EC 2.4.1.228). Catalysed by lactosylceramide 4-alpha-galactosyltransferase: A4GALT.
- Paragloboside <=> PX2. UDP-N-acetyl-D-galactosamine + Paragloboside <=> UDP + PX2 (R11378, EC 2.4.1.79). Catalysed by galactosylgalactosylglucosylceramide beta-D-acetylgalactosaminyltransferase: B3GALNT1, 111185630, 111185631.
- L-Fucose <=> L-Fucono-1,5-lactone. L-Fucose + NAD+ <=> L-Fucono-1,5-lactone + NADH + H+ (R08926, EC 1.1.1.122). Catalysed by D-threo-aldose 1-dehydrogenase: HSD17B14.
- Dolichyl diphosphate <=> Dolichyl phosphate. Dolichyl diphosphate + H2O <=> Dolichyl phosphate + Orthophosphate (R01004, EC 3.6.1.43). Catalysed by dolichyldiphosphatase: DOLPP1 (111177139).
- Peptide <=> L-Proline. Peptide + H2O <=> L-Proline + Peptide (R00135, EC 3.4.11.5). Catalysed by cytosol aminopeptidase: LAP3.
- Pyridoxal <=> Pyridoxal phosphate. Pyridoxal phosphate + H2O <=> Pyridoxal + Orthophosphate (R00173, EC 3.1.3.74). Catalysed by pyridoxal phosphate phosphatase PHOSPHO2: PHOSPHO2.
